AGORA2 Enterococcus faecium HM1071: Vitamin B12 metabolism
Organism: Enterococcus faecium HM1071
6 reactions.

1. Cobinamide adenyltransferase, EC 2.5.1.17
   ATP + Cobinamide + H+ <=> Adenosyl cobinamide + triphosphate(5-)  (cytosol)

2. Adenosyl cobinamide kinase, EC 2.7.1.156
   Adenosyl cobinamide + ATP => Adenosyl cobinamide phosphate + ADP + H+  (cytosol)

3. Adenosyl cobinamide phosphate guanyltransferase, EC 2.7.1.156
   Adenosyl cobinamide phosphate + GTP + H+ => Adenosine-GDP-cobinamide + Diphosphate  (cytosol)

4. Adenosylcobalamin 5-phosphate synthase, EC 3.1.3.73
   Adenosine-GDP-cobinamide + N1-(alpha-D-ribosyl)-5,6-dimethylbenzimidazole => Adenosylcobalamin + GMP + H+  (cytosol)

5. Oxygen Independent coproporphyrinogen-III oxidase, EC 1.3.99.22
   2 S-Adenosyl-L-methionine + Coproporphyrinogen III => 2 CO2 + 2 5-Deoxyadenosine + 2 L-methionine + Protoporphyrinogen IX  (cytosol)

6. alpha-ribazole 5-phosphate phosphatase, EC 3.1.3.-
   N1-(5-Phospho-alpha-D-ribosyl)-5,6-dimethylbenzimidazole + H2O => phosphate + N1-(alpha-D-ribosyl)-5,6-dimethylbenzimidazole  (cytosol)